1952106.0 (lanl/friendlyNets): Glutathione metabolism
Organism: Lachnospiraceae bacterium UBA5899
4 reactions and 3 genes.
The model file names no subsystems; reactions are grouped by the subsystem or pathway that their identifiers have in BiGG, VMH, KEGG or MetaCyc, so a group may be only a fragment of its pathway.

1. L-cysteinylglycine dipeptidase (rxn00650_c0), EC 3.4.11.1, 3.4.11.2, 3.4.11.23
   H2O + Cys-Gly ⇌ Glycine + L-Cysteine  (cytosol)
   Genes: MCX4267338.1 or MCX4268459.1

2. glutathione gamma-glutamylaminopeptidase (rxn00350_c0), EC 2.3.2.2, 3.4.19.13
   GSH + H2O ⇌ L-Glutamate + Cys-Gly  (cytosol)
   Genes: MCX4267256.1

3. Glutathione:hydrogen-peroxide oxidoreductase (rxn00205_c0), EC 1.11.1.9
   H2O2 + 2 GSH → Oxidized glutathione + 2 H2O  (cytosol)

4. Thiosulfate:thiol sulfurtransferase (rxn06060_c0), EC 2.8.1.3
   H+ + Sulfite + Oxidized glutathione + H2S → 2 GSH + H2S2O3  (cytosol)